One subsystem of Sinorhizobium meliloti 1021 SEED model (ModelSEED/ProjectNotebooks), a genome-scale metabolic model of Sinorhizobium meliloti 1021: 9 reactions and 6 genes.

- Pyruvate + H+ + Glyceraldehyde3-phosphate -> CO2 + 1-deoxy-D-xylulose5-phosphate in the cytosol. 1-Deoxy-D-xylulose-5-phosphate pyruvate-lyase (carboxylating) (EC 2.2.1.7), encoded by peg.2174.
- NADP + 2-C-methyl-D-erythritol4-phosphate <-> NADPH + H+ + 1-deoxy-D-xylulose5-phosphate in the cytosol. 1-Deoxy-D-xylulose-5-phosphate isomeroreductase (EC 1.1.1.267), encoded by peg.4282.
- NADPH + H+ + 1-Hydroxy-2-methyl-2-butenyl 4-diphosphate -> H2O + NADP + Isopentenyldiphosphate in the cytosol. isopentenyl-diphosphate:NAD(P)+ oxidoreductase (EC 1.17.1.2), encoded by peg.2206.
- 7 Isopentenyldiphosphate + trans,trans,cis-Geranylgeranyl diphosphate -> 7 PPi + Bactoprenyl diphosphate in the cytosol. di-trans,poly-cis-Decaprenyl-diphosphate:isopentenyl-diphosphate (EC 2.5.1.31), encoded by peg.2793.
- Isopentenyldiphosphate + Farnesyldiphosphate -> PPi + trans,trans,cis-Geranylgeranyl diphosphate in the cytosol. Farnesyl diphosphate:Isopentenyl diphosphate farnesyl transferase (EC 2.5.1.-), encoded by peg.2793.
- NADPH + H+ + 1-Hydroxy-2-methyl-2-butenyl 4-diphosphate -> H2O + NADP + DMAPP in the cytosol. dimethyallyl diphosphate:NADP+ oxidoreductase (EC 1.17.1.2), encoded by peg.2206.
- CTP + 2-C-methyl-D-erythritol4-phosphate <-> PPi + 4--cytidine5-diphospho-2-C-methyl-D-erythritol in the cytosol. CTP: 2-C-Methyl-D-erythritol 4-phosphate cytidylyltransferase (EC 2.7.7.60), encoded by peg.2750.
- ATP + 4--cytidine5-diphospho-2-C-methyl-D-erythritol <-> ADP + 2-phospho-4--cytidine5-diphospho-2-C-methyl-D-erythritol in the cytosol. ATP: 4-(Cytidine 5'-diphospho)-2-C-methyl-D-erythritol (EC 2.7.1.148), encoded by peg.2138.
- 2-phospho-4--cytidine5-diphospho-2-C-methyl-D-erythritol <-> CMP + 2-C-methyl-D-erythritol2-4-cyclodiphosphate in the cytosol. 2-Phospho-4-(cytidine 5'-diphospho)-2-C-methyl-D-erythritol (EC 4.6.1.12), encoded by peg.2750.

Subsystem: Mevalonate Branch of Isoprenoid Biosynthesis